Purine and Pyrimidine Biosynthesis in an organism or community that the file does not name
Subsystem of A_muciniphila (behzadk/ParaGEM), a genome-scale metabolic model of an organism or community that the file does not name. It holds 24 reactions and 21 genes.
The model file names no subsystems; reactions are grouped by the subsystem or pathway that their identifiers have in BiGG, VMH, KEGG or MetaCyc, so a group may be only a fragment of its pathway.

1. Adenylosuccinate synthase (ADSS), EC 6.3.4.4
   L-Aspartate + GTP + IMP → N6-(1,2-Dicarboxyethyl)-AMP + GDP + 2 H+ + Phosphate  (cytosol)
   Genes: ACD05934_1

2. Adenylsuccinate lyase (ADSL1r), EC 4.3.2.2
   N6-(1,2-Dicarboxyethyl)-AMP ⇌ AMP + Fumarate  (cytosol)
   Genes: ACD05754_1

3. Adenylosuccinate lyase (ADSL2r), EC 4.3.2.2
   (S)-2-[5-Amino-1-(5-phospho-D-ribosyl)imidazole-4-carboxamido]succinate ⇌ 5-Amino-1-(5-Phospho-D-ribosyl)imidazole-4-carboxamide + Fumarate  (cytosol)
   Genes: ACD05754_1

4. Phosphoribosylaminoimidazolecarboxamide formyltransferase (AICART), EC 2.1.2.3
   10-Formyltetrahydrofolate + 5-Amino-1-(5-Phospho-D-ribosyl)imidazole-4-carboxamide ⇌ 5-Formamido-1-(5-phospho-D-ribosyl)imidazole-4-carboxamide + 5,6,7,8-Tetrahydrofolate  (cytosol)
   Genes: ACD05031_1

5. IMP cyclohydrolase (IMPC), EC 3.5.4.10
   H2O + IMP ⇌ 5-Formamido-1-(5-phospho-D-ribosyl)imidazole-4-carboxamide  (cytosol)
   Genes: ACD05031_1

6. Phosphoribosylglycinamide formyltransferase (GARFT), EC 2.1.2.2
   10-Formyltetrahydrofolate + N1-(5-Phospho-D-ribosyl)glycinamide ⇌ N2-Formyl-N1-(5-phospho-D-ribosyl)glycinamide + H+ + 5,6,7,8-Tetrahydrofolate  (cytosol)
   Genes: ACD05106_1

7. Phosphoribosylaminoimidazole carboxylase (mutase rxn) (AIRC3), EC 5.4.99.18
   5-amino-1-(5-phospho-D-ribosyl)imidazole-4-carboxylate ⇌ 5-phosphoribosyl-5-carboxyaminoimidazole  (cytosol)
   Genes: ACD03959_1 or ACD05414_1

8. Aspartate carbamoyltransferase (ASPCT), EC 2.1.3.2
   L-Aspartate + Carbamoyl phosphate → N-Carbamoyl-L-aspartate + H+ + Phosphate  (cytosol)
   Genes: ACD03957_1

9. Dihydroorotase (DHORTS), EC 3.5.2.3
   (S)-Dihydroorotate + H2O ⇌ N-Carbamoyl-L-aspartate + H+  (cytosol)
   Genes: ACD03956_1 or ACD05837_1

10. CTP synthase (glutamine) (CTPS2), EC 6.3.4.2
   ATP + L-Glutamine + H2O + UTP → ADP + CTP + L-Glutamate + 2 H+ + Phosphate  (cytosol)
   Genes: ACD04014_1

11. Dihydoorotic acid dehydrogenase (quinone8) (DHORD2)
   (S)-Dihydroorotate + Ubiquinone-8 → Orotate + Ubiquinol-8  (cytosol)
   Genes: ACD04214_1

12. Orotate phosphoribosyltransferase (ORPT), EC 2.4.2.10
   Orotidine 5'-phosphate + Diphosphate ⇌ Orotate + 5-Phospho-alpha-D-ribose 1-diphosphate  (cytosol)
   Genes: ACD05919_1

13. Glutamine phosphoribosyldiphosphate amidotransferase (GLUPRT), EC 2.4.2.14
   L-Glutamine + H2O + 5-Phospho-alpha-D-ribose 1-diphosphate → L-Glutamate + Diphosphate + 5-Phospho-beta-D-ribosylamine  (cytosol)
   Genes: ACD04296_1

14. Phosphoribosylglycinamide synthase (PRAGSr), EC 6.3.4.13
   ATP + Glycine + 5-Phospho-beta-D-ribosylamine ⇌ ADP + N1-(5-Phospho-D-ribosyl)glycinamide + H+ + Phosphate  (cytosol)
   Genes: ACD05676_1

15. Dihydroorotic acid (menaquinone-8) (DHORD5)
   (S)-Dihydroorotate + Menaquinone 8 → Menaquinol 8 + Orotate  (cytosol)
   Genes: ACD04214_1

16. Dihydoorotic acid dehydrogenase  irreversible (DHORDi), EC 1.3.99.11
   (S)-Dihydroorotate + O2 → Hydrogen peroxide + Orotate  (cytosol)
   Genes: ACD04214_1

17. IMP dehydrogenase (IMPD), EC 1.1.1.205
   H2O + IMP + NAD+ → H+ + NADH + Xanthosine 5'-phosphate  (cytosol)
   Genes: ACD04573_1

18. GMP synthase (GMPS), EC 6.3.5.2
   ATP + Ammonium + Xanthosine 5'-phosphate → AMP + GMP + 2 H+ + Diphosphate  (cytosol)
   Genes: ACD04574_1 or ACD05767_1

19. Guanylate kinase  GMPdATP (GK2), EC 2.7.4.8
   DATP + GMP ⇌ DADP + GDP  (cytosol)
   Genes: ACD05311_1

20. GMP synthase (GMPS2), EC 6.3.5.2
   ATP + L-Glutamine + H2O + Xanthosine 5'-phosphate → AMP + L-Glutamate + GMP + 2 H+ + Diphosphate  (cytosol)
   Genes: ACD04574_1 or ACD05767_1

21. Orotidine-5'-phosphate decarboxylase (OMPDC), EC 4.1.1.23
   H+ + Orotidine 5'-phosphate → CO2 + UMP  (cytosol)
   Genes: ACD05048_1

22. Phosphoribosylaminoimidazole synthase (PRAIS), EC 6.3.3.1
   ATP + 2-(Formamido)-N1-(5-phospho-D-ribosyl)acetamidine → ADP + 5-amino-1-(5-phospho-D-ribosyl)imidazole + 2 H+ + Phosphate  (cytosol)
   Genes: ACD04295_1

23. Phosphoribosylaminoimidazole carboxylase (AIRC2), EC 6.3.4.18
   5-amino-1-(5-phospho-D-ribosyl)imidazole + ATP + Bicarbonate → 5-phosphoribosyl-5-carboxyaminoimidazole + ADP + H+ + Phosphate  (cytosol)
   Genes: ACD03959_1 or ACD05414_1

24. Phosphoribosylaminoimidazolesuccinocarboxamide synthase (PRASCSi), EC 6.3.2.6
   5-amino-1-(5-phospho-D-ribosyl)imidazole-4-carboxylate + L-Aspartate + ATP → (S)-2-[5-Amino-1-(5-phospho-D-ribosyl)imidazole-4-carboxamido]succinate + ADP + H+ + Phosphate  (cytosol)
   Genes: ACD04370_1

Genes: ACD05754_1, ACD05934_1, ACD05031_1, ACD03959_1, ACD05414_1, ACD03957_1, ACD04014_1, ACD04214_1, ACD03956_1, ACD05837_1, ACD05106_1, ACD05311_1, ACD04296_1, ACD04574_1, ACD05767_1, ACD04573_1, ACD05048_1, ACD05919_1, ACD05676_1, ACD04295_1, ACD04370_1